# Cardiolipin Biosynthesis CL(i-13:0/a-13:0/i-16:0/i-20:0)[rac] (SMP0357676)

Organism: Homo sapiens
Category: Metabolite Pathway / Metabolic

## Description
Cardiolipin (CL) is an important component of the inner mitochondrial membrane where it constitutes about 20% of the total lipid composition. It is essential for the optimal function of numerous enzymes that are involved in mitochondrial energy metabolism (Wikipedia). Cardiolipin biosynthesis occurs mainly in the mitochondria, but there also exists an alternative synthesis route for CDP-diacylglycerol that takes place in the endoplasmic reticulum. This second route may supplement this pathway. All membrane-localized enzymes are coloured dark green in the image. First, dihydroxyacetone phosphate (or glycerone phosphate) from glycolysis is used by the cytosolic enzyme glycerol-3-phosphate dehydrogenase [NAD(+)] to synthesize sn-glycerol 3-phosphate. Second, the mitochondrial outer membrane enzyme glycerol-3-phosphate acyltransferase esterifies an acyl-group to the sn-1 position of sn-glycerol 3-phosphate to form 1-acyl-sn-glycerol 3-phosphate (lysophosphatidic acid or LPA). Third, the enzyme 1-acyl-sn-glycerol-3-phosphate acyltransferase converts LPA into phosphatidic acid (PA or 1,2-diacyl-sn-glycerol 3-phosphate) by esterifying an acyl-group to the sn-2 position of the glycerol backbone. PA is then transferred to the inner mitochondrial membrane to continue cardiolipin synthesis. Fourth, magnesium-dependent phosphatidate cytidylyltransferase catalyzes the conversion of PA into CDP-diacylglycerol. Fifth, CDP-diacylglycerol--glycerol-3-phosphate 3-phosphatidyltransferase synthesizes phosphatidylglycerophosphate (PGP). Sixth, phosphatidylglycerophosphatase and protein-tyrosine phosphatase dephosphorylates PGP to form phosphatidylglycerol (PG). Last, cardiolipin synthase catalyzes the synthesis of cardiolipin by transferring a phosphatidyl group from a second CDP-diacylglycerol to PG. It requires a divalent metal cation cofactor.

## Proteins
Glycerol-3-phosphate dehydrogenase [NAD(+)], cytoplasmic (GPD1, P21695); 1-Acyl-sn-glycerol-3-phosphate acyltransferase epsilon (AGPAT5, Q9NUQ2); Phosphatidate cytidylyltransferase 2 (CDS2, O95674); CDP-diacylglycerol--glycerol-3-phosphate 3-phosphatidyltransferase, mitochondrial (PGS1, Q32NB8); Phosphatidylglycerophosphatase and protein-tyrosine phosphatase 1 (PTPMT1, Q8WUK0); Cardiolipin synthase (CRLS1, Q9UJA2); Glycerol-3-phosphate acyltransferase

## Genes in the diagram
GPAM

## Metabolites
Anteisotridecanoyl-CoA; CDP-DG(i-13:0/a-13:0); CDP-DG(i-16:0/i-20:0); Coenzyme A; Cytidine monophosphate; Cytidine triphosphate; Dihydroxyacetone phosphate; Glycerol 3-phosphate; Hydrogen Ion; Isotridecanoyl-CoA; LysoPA(i-13:0/0:0); NAD; NADH; PA(i-13:0/a-13:0); PG(16:0/16:0); PGP(i-13:0/a-13:0); Phosphate; Pyrophosphate; Water

## Reactions among these elements
1. Dihydroxyacetone phosphate + NADH => Glycerol 3-phosphate + NAD; enzyme: Glycerol-3-phosphate dehydrogenase [NAD(+)], cytoplasmic (GPD1)
2. Isotridecanoyl-CoA + Glycerol 3-phosphate => Coenzyme A + LysoPA(i-13:0/0:0); enzyme: Glycerol-3-phosphate acyltransferase (GPAM)
3. LysoPA(i-13:0/0:0) + Anteisotridecanoyl-CoA => PA(i-13:0/a-13:0) + Coenzyme A; enzyme: 1-Acyl-sn-glycerol-3-phosphate acyltransferase epsilon (AGPAT5)
4. Cytidine triphosphate + PA(i-13:0/a-13:0) => Pyrophosphate + CDP-DG(i-13:0/a-13:0); enzyme: Phosphatidate cytidylyltransferase 2 (CDS2)
5. CDP-DG(i-13:0/a-13:0) + Glycerol 3-phosphate => PGP(i-13:0/a-13:0) + Cytidine monophosphate; enzyme: CDP-diacylglycerol--glycerol-3-phosphate 3-phosphatidyltransferase, mitochondrial (PGS1)

## References
PMID 16678169, PMID 21173190, PMID 22409430, PMID 16460752, PMID 24549054, PMID 7772607, PMID 14702039, PMID 17974005